One subsystem of AGORA 1.03 Bacillus cereus AH187 (F4810/72), a genome-scale metabolic model of Bacillus cereus AH187 (F4810/72): 16 reactions and 17 genes.

- L-aspartate(1-) + H2O + O2 → Hydrogen peroxide + Ammonium + Oxaloacetate in the cytosol. L-aspartate oxidase (EC 1.4.3.16, 1.4.3.2), encoded by 6666666.58844.peg.4720.
- L-aspartate(1-) + Fumarate → H+ + Iminoaspartate + Succinate in the cytosol. L-aspartate oxidase (EC 1.5.99), no gene assigned.
- Dihydroxyacetone phosphate + Iminoaspartate → 2 H2O + phosphate + quinolinate(2-) in the cytosol. quinolinate synthase (EC 2.5.1.72), encoded by 6666666.58844.peg.4718.
- 2 H+ + 5-Phospho-alpha-D-ribose 1-diphosphate + quinolinate(2-) → CO2 + Nicotinate D-ribonucleotide + Diphosphate in the cytosol. Nicotinate-Nucleotide Diphosphorylase (Carboxylating) (EC 2.4.2.19), encoded by 6666666.58844.peg.4719.
- ATP + H+ + Nicotinate D-ribonucleotide → Deamino-NAD+ + Diphosphate in the cytosol. Nicotinate-Nucleotide Adenylyltransferase (EC 2.7.7.1, 2.7.7.18), encoded by 6666666.58844.peg.4622.
- ATP + Deamino-NAD+ + Ammonium → AMP + H+ + NAD+ + Diphosphate in the cytosol. NAD synthase (nh3) (EC 6.3.1.5, 6.3.5.1), encoded by 6666666.58844.peg.2274.
- ATP + Deamino-NAD+ + L-glutamine + H2O → AMP + L-glutamate(1-) + H+ + NAD+ + Diphosphate in the cytosol. NAD Synthase (Glutamine-Hydrolysing) (EC 6.3.5.1), no gene assigned.
- 5,6-Dimethylbenzimidazole + Nicotinate D-ribonucleotide → N1-(5-Phospho-alpha-D-ribosyl)-5,6-dimethylbenzimidazole + H+ + Nicotinate in the cytosol. Nicotinate-nucleotide dimethylbenzimidazole phosphoribosyltransferase (EC 2.4.2.21), no gene assigned.
- H+ + Nicotinate + 5-Phospho-alpha-D-ribose 1-diphosphate → Nicotinate D-ribonucleotide + Diphosphate in the cytosol. NAPRTase (EC 2.4.2.11), encoded by 6666666.58844.peg.951 or 6666666.58844.peg.4976.
- H2O + Nicotinate D-ribonucleotide → Nicotinate D-ribonucleoside + phosphate in the cytosol. Nicotinate D-Ribonucleotide Phosphohydrolase (EC 3.1.3.-, 3.1.3.5), encoded by 6666666.58844.peg.4394 or 6666666.58844.peg.3359.
- H+ + Nicotinate + alpha-D-Ribose 1-phosphate ⇌ Nicotinate D-ribonucleoside + phosphate in the cytosol. nucleotide phosphatase (EC 2.4.2.1), encoded by 6666666.58844.peg.1212 or 6666666.58844.peg.4380 or 6666666.58844.peg.1817 or 6666666.58844.peg.5204.
- L-aspartate(1-) + O2 → Hydrogen peroxide + H+ + Iminoaspartate in the cytosol. L-aspartate oxidase (EC 1.4.3.16), encoded by 6666666.58844.peg.4720.
- ATP + NAD+ → ADP + H+ + NADP+ in the cytosol. NAD Kinase (EC 2.7.1.23), encoded by 6666666.58844.peg.4931 or 6666666.58844.peg.1559.
- dTTP + NAD+ → dTDP + H+ + NADP+ in the cytosol. NAD kinase (dTTP) (EC 2.7.1.23), encoded by 6666666.58844.peg.4931 or 6666666.58844.peg.1559.
- phosphate + N-Ribosylnicotinamide ⇌ H+ + Nicotinamide + alpha-D-Ribose 1-phosphate in the cytosol. Purine-Nucleoside Phosphorylase (EC 2.4.2, 2.4.2.1), encoded by 6666666.58844.peg.4380 or (6666666.58844.peg.1212 or 6666666.58844.peg.4380 or 6666666.58844.peg.1817 or 6666666.58844.peg.5204).
- H2O + Nicotinamide → Nicotinate + Ammonium in the cytosol. nicotinamidase (EC 3.5.1.19), encoded by 6666666.58844.peg.346 or 6666666.58844.peg.2551.

Genes: 6666666.58844.peg.4720, 6666666.58844.peg.4931, 6666666.58844.peg.1559, 6666666.58844.peg.2274, 6666666.58844.peg.951, 6666666.58844.peg.4976, 6666666.58844.peg.346, 6666666.58844.peg.2551, 6666666.58844.peg.4622, 6666666.58844.peg.4719, 6666666.58844.peg.1212, 6666666.58844.peg.4380, 6666666.58844.peg.1817, 6666666.58844.peg.5204, 6666666.58844.peg.4394, 6666666.58844.peg.3359, 6666666.58844.peg.4718

Subsystem: NAD metabolism